One subsystem of Nogales2008 - Genome-scale metabolic network of Pseudomonas putida (iJN746) (ankueken/concordant_complexes), a genome-scale metabolic model of Pseudomonas putida KT2440: 69 reactions and 70 genes.
The model file names no subsystems; reactions are grouped by the subsystem or pathway that their identifiers have in BiGG, VMH, KEGG or MetaCyc, so a group may be only a fragment of its pathway.

1. 4-aminobenzoate synthase, EC 4.1.3.38
   4-amino-4-deoxychorismate → 4-Aminobenzoate + H+ + Pyruvate  (cytosol)
   Genes: PP_1917

2. 1-deoxy-D-xylulose 5-phosphate synthase, EC 2.2.1.7
   Glyceraldehyde 3-phosphate + H+ + Pyruvate → CO2 + 1-deoxy-D-xylulose 5-phosphate  (cytosol)
   Genes: PP_0527

3. 1-deoxy-D-xylulose reductoisomerase, EC 1.1.1.267
   1-deoxy-D-xylulose 5-phosphate + H+ + Nicotinamide adenine dinucleotide phosphate - reduced → 2-C-methyl-D-erythritol 4-phosphate + Nicotinamide adenine dinucleotide phosphate  (cytosol)
   Genes: PP_1597

4. 2-C-methyl-D-erythritol 4-phosphate cytidylyltransferase, EC 2.7.7.60
   2-C-methyl-D-erythritol 4-phosphate + CTP + H+ → 4-(cytidine 5'-diphospho)-2-C-methyl-D-erythritol + Diphosphate  (cytosol)
   Genes: PP_1614

5. 4-(cytidine 5'-diphospho)-2-C-methyl-D-erythritol kinase, EC 2.7.1.148
   4-(cytidine 5'-diphospho)-2-C-methyl-D-erythritol + ATP → 2-phospho-4-(cytidine 5'-diphospho)-2-C-methyl-D-erythritol + ADP + H+  (cytosol)
   Genes: PP_0723

6. 2-C-methyl-D-erythritol 2,4-cyclodiphosphate synthase, EC 4.6.1.12
   2-phospho-4-(cytidine 5'-diphospho)-2-C-methyl-D-erythritol → 2-C-methyl-D-erythritol 2,4-cyclodiphosphate + CMP  (cytosol)
   Genes: PP_1618

7. Pyridoxine 5'-phosphate synthase
   1-deoxy-D-xylulose 5-phosphate + Nicotinamide adenine dinucleotide + O-Phospho-4-hydroxy-L-threonine → CO2 + 2 H2O + H+ + Nicotinamide adenine dinucleotide - reduced + Pyridoxine 5'-phosphate + Phosphate  (cytosol)
   Genes: PP_1436 and PP_0402

8. pyridoxine 5'-phosphate oxidase, EC 1.4.3.5
   O2 + Pyridoxine 5'-phosphate → Hydrogen peroxide + Pyridoxal 5'-phosphate  (cytosol)
   Genes: PP_1129

9. Pyridoxal 5-phosphate phosphatase, EC 3.1.3.74
   H2O + Pyridoxal 5'-phosphate → Phosphate + Pyridoxal  (cytosol)
   Genes: PP_5357

10. Pyridoxine 5-phosphate phosphatase, EC 3.1.3.74
   H2O + Pyridoxine 5'-phosphate → Phosphate + Pyridoxine  (cytosol)
   Genes: PP_5357

11. adenosylcobyric acid synthase (glutamine-hydrolysing), EC 6.3.5.10
   Adenosyl cobyrinate diamide + 4 ATP + 4 L-Glutamine + 4 H2O → adenosyl-cobyric acid + 4 ADP + 4 L-Glutamate + 4 H+ + 4 Phosphate  (cytosol)
   Genes: PP_1677

12. dihydrofolate synthase, EC 6.3.2.12, 6.3.2.17
   ATP + Dihydropteroate + L-Glutamate → ADP + 7,8-Dihydrofolate + H+ + Phosphate  (cytosol)
   Genes: PP_1997

13. dihydrofolate reductase, EC 1.5.1.3
   7,8-Dihydrofolate + H+ + Nicotinamide adenine dinucleotide phosphate - reduced ⇌ Nicotinamide adenine dinucleotide phosphate + 5,6,7,8-Tetrahydrofolate  (cytosol)
   Genes: PP_5132

14. gamma-glutamylcysteine synthetase, EC 6.3.2.2
   ATP + L-Cysteine + L-Glutamate → ADP + gamma-L-Glutamyl-L-cysteine + H+ + Phosphate  (cytosol)
   Genes: PP_0243

15. glutathione synthetase, EC 6.3.2.3
   ATP + gamma-L-Glutamyl-L-cysteine + Glycine → ADP + Reduced glutathione + H+ + Phosphate  (cytosol)
   Genes: PP_4993

16. Glutamyl-tRNA synthetase, EC 6.1.1, 6.1.1.17, 6.1.1.24
   ATP + L-Glutamate + tRNA (Glu) → AMP + L-Glutamyl-tRNA(Glu) + Diphosphate  (cytosol)
   Genes: PP_1977

17. glutamyl-tRNA reductase, EC 1.2.1.70
   L-Glutamyl-tRNA(Glu) + H+ + Nicotinamide adenine dinucleotide phosphate - reduced → L-Glutamate 1-semialdehyde + Nicotinamide adenine dinucleotide phosphate + tRNA (Glu)  (cytosol)
   Genes: PP_0732

18. O-Phospho-4-hydroxy-L-threonine:2-oxoglutarate aminotransferase, EC 2.6.1.52
   L-Glutamate + 2-Oxo-3-hydroxy-4-phosphobutanoate ⇌ 2-Oxoglutarate + O-Phospho-4-hydroxy-L-threonine  (cytosol)
   Genes: PP_1768

19. 4-Hydroxy-L-threonine synthase, EC 4.2.3, 4.2.3.1
   H2O + O-Phospho-4-hydroxy-L-threonine → 4-Hydroxy-L-threonine + Phosphate  (cytosol)
   Genes: PP_1471

20. Adenosyl cobinamide kinase, EC 2.7.1.156
   Adenosyl cobinamide + ATP → Adenosyl cobinamide phosphate + ADP + H+  (cytosol)
   Genes: PP_1678

21. Adenosyl cobinamide phosphate guanyltransferase, EC 2.7.7.62
   Adenosyl cobinamide phosphate + GTP + H+ → Adenosine-GDP-cobinamide + Diphosphate  (cytosol)
   Genes: PP_1678

22. Adenosylcobalamin 5'-phosphate synthase, EC 2.7.8.26
   Adenosine-GDP-cobinamide + N1-(alpha-D-ribosyl)-5,6-dimethylbenzimidazole → Adenosylcobalamin + GMP + H+  (cytosol)
   Genes: PP_1681

23. 4-amino-2-methyl-5-phosphomethylpyrimidine synthetase
   5-amino-1-(5-phospho-D-ribosyl)imidazole + H2O + Nicotinamide adenine dinucleotide → 4-Amino-2-methyl-5-phosphomethylpyrimidine + 2 Formate + 3 H+ + Nicotinamide adenine dinucleotide - reduced  (cytosol)
   Genes: PP_4922

24. phosphomethylpyrimidine kinase, EC 2.7.4.7
   4-Amino-2-methyl-5-phosphomethylpyrimidine + ATP → 2-Methyl-4-amino-5-hydroxymethylpyrimidine diphosphate + ADP  (cytosol)
   Genes: PP_4782

25. 5-amino-6-(5-phosphoribosylamino)uracil reductase, EC 1.1.1.193
   5-Amino-6-(5'-phosphoribosylamino)uracil + H+ + Nicotinamide adenine dinucleotide phosphate - reduced → 5-Amino-6-(5'-phosphoribitylamino)uracil + Nicotinamide adenine dinucleotide phosphate  (cytosol)
   Genes: PP_0514

26. pyrimidine phosphatase, EC 3.1.3.-, 3.1.3.104
   5-Amino-6-(5'-phosphoribitylamino)uracil + H2O → 4-(1-D-Ribitylamino)-5-aminouracil + Phosphate  (cytosol)
   Genes: PP_4565

27. riboflavin synthase, EC 2.5.1.78, 2.5.1.9
   4-(1-D-Ribitylamino)-5-aminouracil + 3,4-dihydroxy-2-butanone 4-phosphate → 6,7-Dimethyl-8-(1-D-ribityl)lumazine + 2 H2O + Phosphate  (cytosol)
   Genes: PP_0517

28. riboflavin synthase, EC 2.5.1.9
   2 6,7-Dimethyl-8-(1-D-ribityl)lumazine → 4-(1-D-Ribitylamino)-5-aminouracil + Riboflavin  (cytosol)
   Genes: PP_0515

29. riboflavin kinase, EC 2.7.1.26
   ATP + Riboflavin → ADP + FMN + H+  (cytosol)
   Genes: PP_0602

30. FMN adenylyltransferase, EC 2.7.7.2
   ATP + FMN + H+ → Flavin adenine dinucleotide oxidized + Diphosphate  (cytosol)
   Genes: PP_0602

31. FMN reductase, EC 1.5.1.-, 1.5.1.38, 1.5.1.39
   FMN + H+ + Nicotinamide adenine dinucleotide phosphate - reduced → Reduced FMN + Nicotinamide adenine dinucleotide phosphate  (cytosol)
   Genes: PP_0236

32. L-aspartate oxidase, EC 1.4.3.16
   L-Aspartate + O2 → Hydrogen peroxide + H+ + Iminoaspartate  (cytosol)
   Genes: PP_1426

33. quinolinate synthase, EC 2.5.1.72
   Dihydroxyacetone phosphate + Iminoaspartate → 2 H2O + Phosphate + Quinolinate  (cytosol)
   Genes: PP_1231

34. nicotinate-nucleotide diphosphorylase (carboxylating), EC 2.4.2.19
   2 H+ + 5-Phospho-alpha-D-ribose 1-diphosphate + Quinolinate → CO2 + Nicotinate D-ribonucleotide + Diphosphate  (cytosol)
   Genes: PP_0787

35. Nicotinate-nucleotide dimethylbenzimidazole phosphoribosyltransferase, EC 2.4.2.21
   5,6-Dimethylbenzimidazole + Nicotinate D-ribonucleotide → N1-(5-Phospho-alpha-D-ribosyl)-5,6-dimethylbenzimidazole + H+ + Nicotinate  (cytosol)
   Genes: PP_1679

36. alpha-ribazole 5-phosphate phosphatase, EC 3.1.3.73
   N1-(5-Phospho-alpha-D-ribosyl)-5,6-dimethylbenzimidazole + H2O → Phosphate + N1-(alpha-D-ribosyl)-5,6-dimethylbenzimidazole  (cytosol)
   Genes: PP_1680

37. nicotinic acid mononucleotide pyrophosphorylase, EC 6.3.4.21
   ATP + H2O + Nicotinate + 5-Phospho-alpha-D-ribose 1-diphosphate → ADP + Nicotinate D-ribonucleotide + Phosphate + Diphosphate  (cytosol)
   Genes: PP_4868

38. 3,4-Dihydroxy-2-butanone-4-phosphate synthase, EC 4.1.99.12
   D-Ribulose 5-phosphate → 3,4-dihydroxy-2-butanone 4-phosphate + Formate + H+  (cytosol)
   Genes: PP_3813 or PP_0516 or PP_0530

39. dephospho-CoA kinase, EC 2.7.1.24
   ATP + Dephospho-CoA → ADP + Coenzyme A + H+  (cytosol)
   Genes: PP_0631

40. Erythrose 4-phosphate dehydrogenase, EC 1.2.1.72
   D-Erythrose 4-phosphate + H2O + Nicotinamide adenine dinucleotide ⇌ 4-Phospho-D-erythronate + 2 H+ + Nicotinamide adenine dinucleotide - reduced  (cytosol)
   Genes: PP_4964

41. Erythronate 4-phosphate (4per) dehydrogenase, EC 1.1.1.290
   4-Phospho-D-erythronate + Nicotinamide adenine dinucleotide ⇌ H+ + Nicotinamide adenine dinucleotide - reduced + 2-Oxo-3-hydroxy-4-phosphobutanoate  (cytosol)
   Genes: PP_2117

42. GTP cyclohydrolase I, EC 3.5.4.16
   GTP + H2O → 2-Amino-4-hydroxy-6-(erythro-1,2,3-trihydroxypropyl)dihydropteridine triphosphate + Formate + H+  (cytosol)
   Genes: PP_2512 or PP_1823

43. Dihydroneopterin triphosphate pyrophosphatase, EC 3.6.1.67
   2-Amino-4-hydroxy-6-(erythro-1,2,3-trihydroxypropyl)dihydropteridine triphosphate + H2O → Dihydroneopterin monophosphate + H+ + Diphosphate  (cytosol)
   Genes: PP_5139 or PP_4261

44. Dihydroneopterin monophosphate dephosphorylase, EC 3.6.1, 3.6.1.-
   Dihydroneopterin monophosphate + H2O → Dihydroneopterin + Phosphate  (cytosol)
   Genes: PP_4261 or PP_5139

45. GTP diphosphokinase, EC 2.7.6.5
   ATP + GTP → AMP + Guanosine 3'-diphosphate 5'-triphosphate + H+  (cytosol)
   Genes: PP_1656

46. hydroxymethylpyrimidine kinase (ATP), EC 2.7.1.49
   4-Amino-5-hydroxymethyl-2-methylpyrimidine + ATP → 4-Amino-2-methyl-5-phosphomethylpyrimidine + ADP + H+  (cytosol)
   Genes: PP_4782

47. 1-hydroxy-2-methyl-2-(E)-butenyl 4-diphosphate reductase (ipdp), EC 1.17.1.2
   1-hydroxy-2-methyl-2-(E)-butenyl 4-diphosphate + H+ + Nicotinamide adenine dinucleotide - reduced → H2O + Isopentenyl diphosphate + Nicotinamide adenine dinucleotide  (cytosol)
   Genes: PP_0606

48. dimethylallyltranstransferase, EC 2.5.1.1
   Dimethylallyl diphosphate + Isopentenyl diphosphate → Geranyl diphosphate + Diphosphate  (cytosol)
   Genes: PP_0528

49. geranyltranstransferase, EC 2.5.1.10
   Geranyl diphosphate + Isopentenyl diphosphate → Farnesyl diphosphate + Diphosphate  (cytosol)
   Genes: PP_0528

50. Heme O synthase, EC 2.5.1.-
   Farnesyl diphosphate + H2O + Protoheme → Heme O + Diphosphate  (cytosol)
   Genes: PP_0816 or PP_0110

51. isopentenyl-diphosphate D-isomerase, EC 5.3.3.2
   Isopentenyl diphosphate ⇌ Dimethylallyl diphosphate  (cytosol)
   Genes: PP_0565

52. 3-methyl-2-oxobutanoate hydroxymethyltransferase, EC 2.1.2.11
   3-Methyl-2-oxobutanoate + H2O + 5,10-Methylenetetrahydrofolate → 2-Dehydropantoate + 5,6,7,8-Tetrahydrofolate  (cytosol)
   Genes: PP_4699

53. 2-dehydropantoate 2-reductase, EC 1.1.1.169
   2-Dehydropantoate + H+ + Nicotinamide adenine dinucleotide phosphate - reduced → Nicotinamide adenine dinucleotide phosphate + (R)-Pantoate  (cytosol)
   Genes: PP_2998 or PP_2325 or PP_1351

54. pantothenate synthase, EC 6.3.2.1
   beta-Alanine + ATP + (R)-Pantoate → AMP + H+ + (R)-Pantothenate + Diphosphate  (cytosol)
   Genes: PP_4700

55. pantothenate kinase, EC 2.7.1.33
   ATP + (R)-Pantothenate → D-4'-Phosphopantothenate + ADP + H+  (cytosol)
   Genes: PP_0438

56. NAD kinase, EC 2.7.1.23
   ATP + Nicotinamide adenine dinucleotide → ADP + H+ + Nicotinamide adenine dinucleotide phosphate  (cytosol)
   Genes: PP_2012

57. porphobilinogen synthase, EC 4.2.1.24
   2 5-Amino-4-oxopentanoate → 2 H2O + H+ + Porphobilinogen  (cytosol)
   Genes: PP_3322 or PP_2913

58. hydroxymethylbilane synthase, EC 2.5.1.61, 4.3.1.8
   H2O + 4 Porphobilinogen → Hydroxymethylbilane + 4 Ammonium  (cytosol)
   Genes: PP_0186

59. uroporphyrinogen-III synthase, EC 4.2.1.75
   Hydroxymethylbilane → H2O + Uroporphyrinogen III  (cytosol)
   Genes: PP_0187

60. uroporphyrinogen methyltransferase, EC 2.1.1.107
   2 S-Adenosyl-L-methionine + Uroporphyrinogen III → 2 S-Adenosyl-L-homocysteine + dihydrosirohydrochlorin + H+  (cytosol)
   Genes: PP_3999 or PP_2090

61. sirohydrochlorin dehydrogenase (NAD), EC 1.3.1.76
   dihydrosirohydrochlorin + Nicotinamide adenine dinucleotide → H+ + Nicotinamide adenine dinucleotide - reduced + sirohydrochlorin  (cytosol)
   Genes: PP_3999

62. sirohydrochlorin ferrochelatase, EC 4.99.1.4
   Fe2+ + sirohydrochlorin → 3 H+ + Siroheme  (cytosol)
   Genes: PP_3999

63. uroporphyrinogen decarboxylase (uroporphyrinogen III), EC 4.1.1.37
   4 H+ + Uroporphyrinogen III → 4 CO2 + Coproporphyrinogen III  (cytosol)
   Genes: PP_5074

64. coproporphyrinogen oxidase (O2 required), EC 1.3.3.3
   Coproporphyrinogen III + 2 H+ + O2 → 2 CO2 + 2 H2O + Protoporphyrinogen IX  (cytosol)
   Genes: PP_0073

65. protoporphyrinogen oxidase (aerobic), EC 1.3.3.4
   1.5 O2 + Protoporphyrinogen IX → 3 H2O + Protoporphyrin  (cytosol)

66. Ferrochelatase, EC 4.99.1.1
   Fe2+ + Protoporphyrin → 2 H+ + Protoheme  (cytosol)
   Genes: PP_0744

67. Oxygen Independent coproporphyrinogen-III oxidase, EC 1.3.98.3, 1.3.99.22
   2 S-Adenosyl-L-methionine + Coproporphyrinogen III → 2 CO2 + 2 5'-Deoxyadenosine + 2 L-Methionine + Protoporphyrinogen IX  (cytosol)
   Genes: PP_4264

68. phosphopantothenoylcysteine decarboxylase, EC 4.1.1.36
   N-((R)-4-Phosphopantothenoyl)-L-cysteine + H+ → CO2 + Pantetheine 4'-phosphate  (cytosol)
   Genes: PP_5285

69. guanosine-3',5'-bis(diphosphate) 3'-diphosphatase, EC 3.1.7.2
   H2O + Guanosine 3',5'-bis(diphosphate) → GDP + Diphosphate  (cytosol)
   Genes: PP_5302

Genes: PP_1471, PP_1678, PP_1917, PP_1677, PP_1681, PP_4922, PP_0514, PP_1426, PP_0723, PP_0073, PP_4264, PP_3813, PP_0516, PP_0530, PP_5132, PP_1997, PP_0528, PP_4261, PP_5139, PP_0631, PP_2998, PP_2325, PP_1351, PP_1597, PP_0527, PP_4964, PP_0744, PP_0602, PP_0236, PP_0243, PP_0732, PP_1977, PP_4993, PP_2512, PP_1823, PP_1656, PP_0816, PP_0110, PP_0186, PP_4782, PP_0565, PP_0606, PP_1618, PP_1614, PP_4699, PP_2012, PP_4868, PP_1679, PP_0787, PP_1768, PP_4700, PP_1129, PP_1436, PP_0402, PP_5357, PP_2117, PP_4565, PP_0438, PP_3322, PP_2913, PP_5285, PP_5302, PP_1231, PP_0517, PP_0515, PP_1680, PP_3999, PP_2090, PP_0187, PP_5074

Subsystem: Cofactor and Prosthetic Group Biosynthesis